Pathway: Biosynthesis of secondary metabolites - Avibacterium paragallinarum (part 1 of 2)
KEGG pathway apag01110
Organism: Avibacterium paragallinarum (Prokaryotes > Bacteria > other Gammaproteobacteria > Avibacterium)
The steps and any description are KEGG's general ones. This genome's genes are matched to them by orthology.
Class: Pathway map

[Valine/isoleucine biosynthesis, pyruvate => valine / 2-oxobutanoate => isoleucine (module M00019, complete in this genome)]
1) Pyruvate <=> (S)-2-Acetolactate. (S)-2-Acetolactate + CO2 <=> 2 Pyruvate (R00226, EC 2.2.1.6). Catalysed by acetolactate synthase I/II/III large subunit: EIA51_04945, EIA51_10955; acetolactate synthase I/III small subunit: ilvN (EIA51_04950); acetolactate synthase II small subunit: EIA51_10960.
2) (S)-2-Acetolactate <=> 3-Hydroxy-3-methyl-2-oxobutanoic acid (R05071, EC 1.1.1.86). Catalysed by ketol-acid reductoisomerase: EIA51_00315.
3) 3-Hydroxy-3-methyl-2-oxobutanoic acid <=> (R)-2,3-Dihydroxy-3-methylbutanoate. (R)-2,3-Dihydroxy-3-methylbutanoate + NADP+ <=> 3-Hydroxy-3-methyl-2-oxobutanoic acid + NADPH + H+ (R04440, EC 1.1.1.86). Catalysed by ketol-acid reductoisomerase: EIA51_00315.
* Alternative to steps 2-3: (S)-2-Acetolactate => (R)-2,3-Dihydroxy-3-methylbutanoate. (R)-2,3-Dihydroxy-3-methylbutanoate + NADP+ <=> (S)-2-Acetolactate + NADPH + H+ (R04439, EC 1.1.1.86). Catalysed by ketol-acid reductoisomerase: EIA51_00315.
4) (R)-2,3-Dihydroxy-3-methylbutanoate <=> 3-Methyl-2-oxobutanoic acid. (R)-2,3-Dihydroxy-3-methylbutanoate <=> 3-Methyl-2-oxobutanoic acid + H2O (R04441, EC 4.2.1.9). Catalysed by dihydroxy-acid dehydratase: EIA51_10965.
5) 3-Methyl-2-oxobutanoic acid <=> L-Valine. L-Valine + 2-Oxoglutarate <=> 3-Methyl-2-oxobutanoic acid + L-Glutamate (R01214, EC 2.6.1.42). Catalysed by branched-chain amino acid aminotransferase: EIA51_05125.
6) New starting compound: 2-Oxobutanoate <=> (S)-2-Aceto-2-hydroxybutanoate. Pyruvate + 2-Oxobutanoate <=> (S)-2-Aceto-2-hydroxybutanoate + CO2 (R08648, EC 2.2.1.6). Catalysed by acetolactate synthase I/II/III large subunit: EIA51_04945, EIA51_10955; acetolactate synthase I/III small subunit: ilvN; acetolactate synthase II small subunit: EIA51_10960.
7) (S)-2-Aceto-2-hydroxybutanoate <=> (R)-3-Hydroxy-3-methyl-2-oxopentanoate (R05069, EC 1.1.1.86). Catalysed by ketol-acid reductoisomerase: EIA51_00315.
8) (R)-3-Hydroxy-3-methyl-2-oxopentanoate <=> (R)-2,3-Dihydroxy-3-methylpentanoate. (R)-2,3-Dihydroxy-3-methylpentanoate + NADP+ <=> (R)-3-Hydroxy-3-methyl-2-oxopentanoate + NADPH + H+ (R05068, EC 1.1.1.86). Catalysed by ketol-acid reductoisomerase: EIA51_00315.
9) (R)-2,3-Dihydroxy-3-methylpentanoate <=> (S)-3-Methyl-2-oxopentanoic acid. (R)-2,3-Dihydroxy-3-methylpentanoate <=> (S)-3-Methyl-2-oxopentanoic acid + H2O (R05070, EC 4.2.1.9). Catalysed by dihydroxy-acid dehydratase: EIA51_10965.
10) (S)-3-Methyl-2-oxopentanoic acid <=> L-Isoleucine. L-Isoleucine + 2-Oxoglutarate <=> (S)-3-Methyl-2-oxopentanoic acid + L-Glutamate (R02199, EC 2.6.1.42). Catalysed by branched-chain amino acid aminotransferase: EIA51_05125.

[Histidine biosynthesis, PRPP => histidine (module M00026, complete in this genome)]
1) 5-Phospho-alpha-D-ribose 1-diphosphate <=> 1-(5-Phospho-D-ribosyl)-ATP. 1-(5-Phospho-D-ribosyl)-ATP + Diphosphate <=> ATP + 5-Phospho-alpha-D-ribose 1-diphosphate (R01071, EC 2.4.2.17). Catalysed by ATP phosphoribosyltransferase: EIA51_09225.
2) 1-(5-Phospho-D-ribosyl)-ATP <=> Phosphoribosyl-AMP. 1-(5-Phospho-D-ribosyl)-ATP + H2O <=> Phosphoribosyl-AMP + Diphosphate (R04035, EC 3.6.1.31). Catalysed by phosphoribosyl-AMP cyclohydrolase / phosphoribosyl-ATP pyrophosphohydrolase: EIA51_09280.
3) Phosphoribosyl-AMP <=> 5-(5-Phospho-D-ribosylaminoformimino)-1-(5-phosphoribosyl)-imidazole-4-carboxamide. Phosphoribosyl-AMP + H2O <=> 5-(5-Phospho-D-ribosylaminoformimino)-1-(5-phosphoribosyl)-imidazole-4-carboxamide (R04037, EC 3.5.4.19). Catalysed by phosphoribosyl-AMP cyclohydrolase / phosphoribosyl-ATP pyrophosphohydrolase: EIA51_09280.
4) 5-(5-Phospho-D-ribosylaminoformimino)-1-(5-phosphoribosyl)-imidazole-4-carboxamide <=> N-(5'-Phospho-D-1'-ribulosylformimino)-5-amino-1-(5''-phospho-D-ribosyl)-4-imidazolecarboxamide (R04640, EC 5.3.1.16). Catalysed by phosphoribosylformimino-5-aminoimidazole carboxamide ribotide isomerase: hisA (EIA51_09265).
5) N-(5'-Phospho-D-1'-ribulosylformimino)-5-amino-1-(5''-phospho-D-ribosyl)-4-imidazolecarboxamide <=> D-erythro-1-(Imidazol-4-yl)glycerol 3-phosphate. N-(5'-Phospho-D-1'-ribulosylformimino)-5-amino-1-(5''-phospho-D-ribosyl)-4-imidazolecarboxamide + L-Glutamine <=> D-erythro-1-(Imidazol-4-yl)glycerol 3-phosphate + 1-(5'-Phosphoribosyl)-5-amino-4-imidazolecarboxamide + L-Glutamate (R04558, EC 4.3.2.10). Catalysed by imidazole glycerol-phosphate synthase subunit HisF: hisF (EIA51_09270); imidazole glycerol-phosphate synthase subunit HisH: hisH (EIA51_09255).
6) D-erythro-1-(Imidazol-4-yl)glycerol 3-phosphate <=> 3-(Imidazol-4-yl)-2-oxopropyl phosphate. D-erythro-1-(Imidazol-4-yl)glycerol 3-phosphate <=> 3-(Imidazol-4-yl)-2-oxopropyl phosphate + H2O (R03457, EC 4.2.1.19). Catalysed by imidazoleglycerol-phosphate dehydratase / histidinol-phosphatase: hisB (EIA51_09245).
7) 3-(Imidazol-4-yl)-2-oxopropyl phosphate <=> L-Histidinol phosphate. L-Histidinol phosphate + 2-Oxoglutarate <=> 3-(Imidazol-4-yl)-2-oxopropyl phosphate + L-Glutamate (R03243, EC 2.6.1.9). Catalysed by histidinol-phosphate aminotransferase: EIA51_03815, EIA51_09240.
8) L-Histidinol phosphate <=> L-Histidinol. L-Histidinol phosphate + H2O <=> L-Histidinol + Orthophosphate (R03013, EC 3.1.3.15). Catalysed by imidazoleglycerol-phosphate dehydratase / histidinol-phosphatase: hisB.
9) L-Histidinol <=> L-Histidinal. L-Histidinol + NAD+ <=> L-Histidinal + NADH + H+ (R03012, EC 1.1.1.23). Catalysed by histidinol dehydrogenase: hisD (EIA51_09230).
10) L-Histidinal <=> L-Histidine. L-Histidinal + H2O + NAD+ <=> L-Histidine + NADH + H+ (R01163, EC 1.1.1.23). Catalysed by histidinol dehydrogenase: hisD.

[Heme biosynthesis, plants and bacteria, glutamate => heme (module M00121, complete in this genome)]
1) L-Glutamate <=> L-Glutamyl-tRNA(Glu). tRNA(Glu) + L-Glutamate + ATP <=> L-Glutamyl-tRNA(Glu) + Diphosphate + AMP (R05578, EC 6.1.1.17). Catalysed by glutamyl-tRNA synthetase: EIA51_02470.
2) L-Glutamyl-tRNA(Glu) <=> (S)-4-Amino-5-oxopentanoate. L-Glutamyl-tRNA(Glu) + NADPH + H+ <=> (S)-4-Amino-5-oxopentanoate + tRNA(Glu) + NADP+ (R04109, EC 1.2.1.70). Catalysed by glutamyl-tRNA reductase: EIA51_05695.
3) (S)-4-Amino-5-oxopentanoate <=> 5-Aminolevulinate. 5-Aminolevulinate <=> (S)-4-Amino-5-oxopentanoate (R02272, EC 5.4.3.8). Catalysed by glutamate-1-semialdehyde 2,1-aminomutase: hemL (EIA51_04055).
4) 5-Aminolevulinate <=> Porphobilinogen. 2 5-Aminolevulinate <=> Porphobilinogen + 2 H2O (R00036, EC 4.2.1.24). Catalysed by porphobilinogen synthase: hemB (EIA51_02755).
5) Porphobilinogen <=> Hydroxymethylbilane. 4 Porphobilinogen + H2O <=> Hydroxymethylbilane + 4 Ammonia (R00084, EC 2.5.1.61). Catalysed by hydroxymethylbilane synthase: EIA51_11190.
6) Hydroxymethylbilane <=> Uroporphyrinogen III. Hydroxymethylbilane <=> Uroporphyrinogen III + H2O (R03165, EC 4.2.1.75). Catalysed by uroporphyrinogen-III synthase: EIA51_11185.
7) Uroporphyrinogen III <=> Coproporphyrinogen III. Uroporphyrinogen III <=> Coproporphyrinogen III + 4 CO2 (R03197, EC 4.1.1.37). Catalysed by uroporphyrinogen decarboxylase: EIA51_00910.
8) Coproporphyrinogen III <=> Protoporphyrinogen IX. Coproporphyrinogen III + 2 S-Adenosyl-L-methionine <=> Protoporphyrinogen IX + 2 CO2 + 2 L-Methionine + 2 5'-Deoxyadenosine (R06895, EC 1.3.98.3). Catalysed by oxygen-independent coproporphyrinogen III oxidase: hemN (EIA51_01155).
9) Protoporphyrinogen IX <=> Protoporphyrin. Protoporphyrinogen IX + 3 Quinone <=> Protoporphyrin + 3 Hydroquinone (R09489, EC 1.3.5.3). Catalysed by menaquinone-dependent protoporphyrinogen oxidase: EIA51_10175.
10) Protoporphyrin <=> Heme. Protoporphyrin + Fe2+ <=> Heme + 2 H+ (R00310, EC 4.98.1.1). Catalysed by protoporphyrin/coproporphyrin ferrochelatase: EIA51_06745.

[Menaquinone biosynthesis, chorismate (+ polyprenyl-PP) => menaquinol (module M00116, complete in this genome)]
1) Chorismate <=> Isochorismate (R01717, EC 5.4.4.2). Catalysed by menaquinone-specific isochorismate synthase: EIA51_03775.
2) Isochorismate <=> 2-Succinyl-5-enolpyruvyl-6-hydroxy-3-cyclohexene-1-carboxylate. Isochorismate + 2-Oxoglutarate <=> 2-Succinyl-5-enolpyruvyl-6-hydroxy-3-cyclohexene-1-carboxylate + CO2 (R08165, EC 2.2.1.9). Catalysed by 2-succinyl-5-enolpyruvyl-6-hydroxy-3-cyclohexene-1-carboxylate synthase: EIA51_03780.
3) 2-Succinyl-5-enolpyruvyl-6-hydroxy-3-cyclohexene-1-carboxylate <=> (1R,6R)-6-Hydroxy-2-succinylcyclohexa-2,4-diene-1-carboxylate. 2-Succinyl-5-enolpyruvyl-6-hydroxy-3-cyclohexene-1-carboxylate <=> (1R,6R)-6-Hydroxy-2-succinylcyclohexa-2,4-diene-1-carboxylate + Pyruvate (R08166, EC 4.2.99.20). Catalysed by 2-succinyl-6-hydroxy-2,4-cyclohexadiene-1-carboxylate synthase: EIA51_03785.
4) (1R,6R)-6-Hydroxy-2-succinylcyclohexa-2,4-diene-1-carboxylate <=> 2-Succinylbenzoate. 2-Succinylbenzoate + H2O <=> (1R,6R)-6-Hydroxy-2-succinylcyclohexa-2,4-diene-1-carboxylate (R04031, EC 4.2.1.113). Catalysed by o-succinylbenzoate synthase: EIA51_11095.
5) 2-Succinylbenzoate <=> 2-Succinylbenzoyl-CoA. ATP + 2-Succinylbenzoate + CoA <=> AMP + Diphosphate + 2-Succinylbenzoyl-CoA (R04030, EC 6.2.1.26). Catalysed by o-succinylbenzoate---CoA ligase: EIA51_07325.
6) 2-Succinylbenzoyl-CoA <=> 1,4-Dihydroxy-2-naphthoyl-CoA. 2-Succinylbenzoyl-CoA <=> 1,4-Dihydroxy-2-naphthoyl-CoA + H2O (R07263, EC 4.1.3.36). Catalysed by naphthoate synthase: menB (EIA51_11105).
7) 1,4-Dihydroxy-2-naphthoyl-CoA <=> 1,4-Dihydroxy-2-naphthoate. 1,4-Dihydroxy-2-naphthoyl-CoA + H2O <=> 1,4-Dihydroxy-2-naphthoate + CoA (R07262, EC 3.1.2.28). Catalysed by 1,4-dihydroxy-2-naphthoyl-CoA hydrolase: EIA51_06740.
8) 1,4-Dihydroxy-2-naphthoate + all-trans-Polyprenyl diphosphate <=> Demethylmenaquinol. all-trans-Polyprenyl diphosphate + 1,4-Dihydroxy-2-naphthoate <=> Demethylmenaquinol + Diphosphate + CO2 (R10757, EC 2.5.1.74). Catalysed by 1,4-dihydroxy-2-naphthoate polyprenyltransferase: EIA51_02800.
9) Demethylmenaquinol <=> Menaquinol. Demethylmenaquinol + S-Adenosyl-L-methionine <=> Menaquinol + S-Adenosyl-L-homocysteine (R09736, EC 2.1.1.163). Catalysed by demethylmenaquinone methyltransferase / 2-methoxy-6-polyprenyl-1,4-benzoquinol methylase: ubiE (EIA51_02785).

[Threonine biosynthesis, aspartate => homoserine => threonine (module M00018, complete in this genome)]
1) L-Aspartate <=> 4-Phospho-L-aspartate. ATP + L-Aspartate <=> ADP + 4-Phospho-L-aspartate (R00480, EC 2.7.2.4). Catalysed by aspartate kinase: lysC (EIA51_03715); bifunctional aspartokinase / homoserine dehydrogenase 1: EIA51_04820.
2) 4-Phospho-L-aspartate <=> L-Aspartate 4-semialdehyde. L-Aspartate 4-semialdehyde + Orthophosphate + NADP+ <=> 4-Phospho-L-aspartate + NADPH + H+ (R02291, EC 1.2.1.11). Catalysed by aspartate-semialdehyde dehydrogenase: asd (EIA51_10585).
3) L-Aspartate 4-semialdehyde <=> L-Homoserine. L-Homoserine + NAD+ <=> L-Aspartate 4-semialdehyde + NADH + H+ (R01773, EC 1.1.1.3). Catalysed by bifunctional aspartokinase / homoserine dehydrogenase 1: EIA51_04820. Alternatively: L-Homoserine + NADP+ <=> L-Aspartate 4-semialdehyde + NADPH + H+ (R01775, EC 1.1.1.3). Catalysed by bifunctional aspartokinase / homoserine dehydrogenase 1: EIA51_04820.
4) L-Homoserine <=> O-Phospho-L-homoserine. ATP + L-Homoserine <=> ADP + O-Phospho-L-homoserine (R01771, EC 2.7.1.39). Catalysed by homoserine kinase: EIA51_04825.
5) O-Phospho-L-homoserine <=> L-Threonine. O-Phospho-L-homoserine + H2O <=> L-Threonine + Orthophosphate (R01466, EC 4.2.3.1). Catalysed by threonine synthase: EIA51_04830.

[Cysteine biosynthesis, serine => cysteine (module M00021, complete in this genome)]
1) L-Serine <=> O-Acetyl-L-serine. L-Serine + Acetyl-CoA <=> O-Acetyl-L-serine + CoA (R00586, EC 2.3.1.30). Catalysed by serine O-acetyltransferase: EIA51_10395.
2) O-Acetyl-L-serine + Hydrogen sulfide <=> L-Cysteine. O-Acetyl-L-serine + Hydrogen sulfide <=> L-Cysteine + Acetate (R00897, EC 2.5.1.47). Catalysed by cysteine synthase: cysK (EIA51_02715).

[Riboflavin biosynthesis, plants and bacteria, GTP => riboflavin/FMN/FAD (module M00125, partly present)]
1) GTP <=> 2,5-Diamino-6-(5-phospho-D-ribosylamino)pyrimidin-4(3H)-one. GTP + 4 H2O <=> Formate + 2,5-Diamino-6-(5-phospho-D-ribosylamino)pyrimidin-4(3H)-one + 2 Orthophosphate (R00425, EC 3.5.4.25). Catalysed by GTP cyclohydrolase II: ribA (EIA51_06850).
2) 2,5-Diamino-6-(5-phospho-D-ribosylamino)pyrimidin-4(3H)-one <=> 5-Amino-6-(5'-phosphoribosylamino)uracil. 2,5-Diamino-6-(5-phospho-D-ribosylamino)pyrimidin-4(3H)-one + H2O <=> 5-Amino-6-(5'-phosphoribosylamino)uracil + Ammonia (R03459, EC 3.5.4.26). Catalysed by diaminohydroxyphosphoribosylaminopyrimidine deaminase / 5-amino-6-(5-phosphoribosylamino)uracil reductase: ribD (EIA51_05585).
3) 5-Amino-6-(5'-phosphoribosylamino)uracil <=> 5-Amino-6-(5'-phospho-D-ribitylamino)uracil. 5-Amino-6-(5'-phospho-D-ribitylamino)uracil + NADP+ <=> 5-Amino-6-(5'-phosphoribosylamino)uracil + NADPH + H+ (R03458, EC 1.1.1.193). Catalysed by diaminohydroxyphosphoribosylaminopyrimidine deaminase / 5-amino-6-(5-phosphoribosylamino)uracil reductase: ribD.
4) 5-Amino-6-(5'-phospho-D-ribitylamino)uracil <=> 5-Amino-6-(1-D-ribitylamino)uracil. Reaction R07280. No gene is listed for this step.
5) New starting compound: D-Ribulose 5-phosphate <=> L-3,4-Dihydroxybutan-2-one 4-phosphate. D-Ribulose 5-phosphate <=> L-3,4-Dihydroxybutan-2-one 4-phosphate + Formate (R07281, EC 4.1.99.12). Catalysed by 3,4-dihydroxy 2-butanone 4-phosphate synthase: EIA51_00680.
6) 5-Amino-6-(1-D-ribitylamino)uracil + L-3,4-Dihydroxybutan-2-one 4-phosphate <=> 6,7-Dimethyl-8-(D-ribityl)lumazine. 5-Amino-6-(1-D-ribitylamino)uracil + L-3,4-Dihydroxybutan-2-one 4-phosphate <=> 6,7-Dimethyl-8-(D-ribityl)lumazine + 2 H2O + Orthophosphate (R04457, EC 2.5.1.78). Catalysed by 6,7-dimethyl-8-ribityllumazine synthase: EIA51_05625.
7) 6,7-Dimethyl-8-(D-ribityl)lumazine <=> Riboflavin. 2 6,7-Dimethyl-8-(D-ribityl)lumazine <=> Riboflavin + 5-Amino-6-(1-D-ribitylamino)uracil (R00066, EC 2.5.1.9). Catalysed by riboflavin synthase: EIA51_06870.
8) Riboflavin <=> FMN. ATP + Riboflavin <=> ADP + FMN (R00549, EC 2.7.1.26). Catalysed by riboflavin kinase / FMN adenylyltransferase: EIA51_01985.
9) FMN <=> FAD. ATP + FMN <=> Diphosphate + FAD (R00161, EC 2.7.7.2). Catalysed by riboflavin kinase / FMN adenylyltransferase: EIA51_01985.

[Ubiquinone biosynthesis, prokaryotes, chorismate (+ polyprenyl-PP) => ubiquinol (module M00117, partly present)]
1) Chorismate <=> 4-Hydroxybenzoate. 4-Hydroxybenzoate + Pyruvate <=> Chorismate (R01302, EC 4.1.3.40). Catalysed by chorismate lyase: EIA51_09285.
2) 4-Hydroxybenzoate + all-trans-Polyprenyl diphosphate <=> 4-Hydroxy-3-polyprenylbenzoate. all-trans-Polyprenyl diphosphate + 4-Hydroxybenzoate <=> 4-Hydroxy-3-polyprenylbenzoate + Diphosphate (R05000, EC 2.5.1.39). Catalysed by 4-hydroxybenzoate polyprenyltransferase: EIA51_09715.
3) 4-Hydroxy-3-polyprenylbenzoate <=> 2-Polyprenylphenol. 2-Polyprenylphenol + CO2 <=> 4-Hydroxy-3-polyprenylbenzoate (R04985, EC 4.1.1.98). Catalysed by 4-hydroxy-3-polyprenylbenzoate decarboxylase: EIA51_08205; flavin prenyltransferase: EIA51_05775.
4) 2-Polyprenylphenol <=> 2-Polyprenyl-6-hydroxyphenol. 2-Polyprenylphenol + NADPH + H+ + Oxygen <=> 2-Polyprenyl-6-hydroxyphenol + NADP+ + H2O (R08768, EC 1.14.13.240). Catalysed by 2-polyprenylphenol 6-hydroxylase: EIA51_02855.
5) 2-Polyprenyl-6-hydroxyphenol <=> 2-Polyprenyl-6-methoxyphenol. 2-Polyprenyl-6-hydroxyphenol + S-Adenosyl-L-methionine <=> 2-Polyprenyl-6-methoxyphenol + S-Adenosyl-L-homocysteine (R08769, EC 2.1.1.222). Catalysed by 2-polyprenyl-6-hydroxyphenyl methylase / 3-demethylubiquinone-9 3-methyltransferase: ubiG (EIA51_07355).
6) 2-Polyprenyl-6-methoxyphenol <=> 2-Methoxy-6-all-trans-polyprenyl-1,4-benzoquinol. Reaction R12658. No gene is listed for this step.
7) 2-Methoxy-6-all-trans-polyprenyl-1,4-benzoquinol <=> 5-Methoxy-2-methyl-3-(all-trans-polyprenyl)benzene-1,4-diol. S-Adenosyl-L-methionine + 2-Methoxy-6-all-trans-polyprenyl-1,4-benzoquinol <=> S-Adenosyl-L-homocysteine + 5-Methoxy-2-methyl-3-(all-trans-polyprenyl)benzene-1,4-diol (R09737, EC 2.1.1.201). Catalysed by demethylmenaquinone methyltransferase / 2-methoxy-6-polyprenyl-1,4-benzoquinol methylase: ubiE.
8) 5-Methoxy-2-methyl-3-(all-trans-polyprenyl)benzene-1,4-diol <=> 3-Demethylubiquinol. 5-Methoxy-2-methyl-3-(all-trans-polyprenyl)benzene-1,4-diol + Reduced acceptor + Oxygen <=> 3-Demethylubiquinol + Acceptor + H2O (R12067, EC 1.14.99.60). Catalysed by 3-demethoxyubiquinol 3-hydroxylase: ubiF (EIA51_04900).
9) 3-Demethylubiquinol <=> Ubiquinol. S-Adenosyl-L-methionine + 3-Demethylubiquinol <=> S-Adenosyl-L-homocysteine + Ubiquinol (R12657, EC 2.1.1.64). Catalysed by 2-polyprenyl-6-hydroxyphenyl methylase / 3-demethylubiquinone-9 3-methyltransferase: ubiG.

[C5 isoprenoid biosynthesis, non-mevalonate pathway (module M00096, partly present)]
1) D-Glyceraldehyde 3-phosphate + Pyruvate <=> 1-Deoxy-D-xylulose 5-phosphate. Pyruvate + D-Glyceraldehyde 3-phosphate <=> 1-Deoxy-D-xylulose 5-phosphate + CO2 (R05636, EC 2.2.1.7). Catalysed by 1-deoxy-D-xylulose-5-phosphate synthase: EIA51_05870.
2) 1-Deoxy-D-xylulose 5-phosphate <=> 2-C-Methyl-D-erythritol 4-phosphate. 2-C-Methyl-D-erythritol 4-phosphate + NADP+ <=> 1-Deoxy-D-xylulose 5-phosphate + NADPH + H+ (R05688, EC 1.1.1.267). Catalysed by 1-deoxy-D-xylulose-5-phosphate reductoisomerase: EIA51_08715.
3) 2-C-Methyl-D-erythritol 4-phosphate <=> 4-(Cytidine 5'-diphospho)-2-C-methyl-D-erythritol. 2-C-Methyl-D-erythritol 4-phosphate + CTP <=> 4-(Cytidine 5'-diphospho)-2-C-methyl-D-erythritol + Diphosphate (R05633, EC 2.7.7.60). Catalysed by 2-C-methyl-D-erythritol 4-phosphate cytidylyltransferase: EIA51_10125.
4) 4-(Cytidine 5'-diphospho)-2-C-methyl-D-erythritol <=> 2-Phospho-4-(cytidine 5'-diphospho)-2-C-methyl-D-erythritol. 4-(Cytidine 5'-diphospho)-2-C-methyl-D-erythritol + ATP <=> 2-Phospho-4-(cytidine 5'-diphospho)-2-C-methyl-D-erythritol + ADP (R05634, EC 2.7.1.148). Catalysed by 4-diphosphocytidyl-2-C-methyl-D-erythritol kinase: EIA51_08350.
5) 2-Phospho-4-(cytidine 5'-diphospho)-2-C-methyl-D-erythritol <=> 2-C-Methyl-D-erythritol 2,4-cyclodiphosphate. 2-Phospho-4-(cytidine 5'-diphospho)-2-C-methyl-D-erythritol <=> 2-C-Methyl-D-erythritol 2,4-cyclodiphosphate + CMP (R05637, EC 4.6.1.12). Catalysed by 2-C-methyl-D-erythritol 2,4-cyclodiphosphate synthase: EIA51_09170.
6) 2-C-Methyl-D-erythritol 2,4-cyclodiphosphate <=> 1-Hydroxy-2-methyl-2-butenyl 4-diphosphate. 2-C-Methyl-D-erythritol 2,4-cyclodiphosphate + 2 Reduced ferredoxin <=> 1-Hydroxy-2-methyl-2-butenyl 4-diphosphate + H2O + 2 Oxidized ferredoxin (R08689, EC 1.17.7.1). Catalysed by (E)-4-hydroxy-3-methylbut-2-enyl-diphosphate synthase: EIA51_01805. Alternatively: 1-Hydroxy-2-methyl-2-butenyl 4-diphosphate + H2O + Oxidized flavodoxin <=> 2-C-Methyl-D-erythritol 2,4-cyclodiphosphate + Reduced flavodoxin (R10859, EC 1.17.7.3). Catalysed by (E)-4-hydroxy-3-methylbut-2-enyl-diphosphate synthase: EIA51_01805.
7) 1-Hydroxy-2-methyl-2-butenyl 4-diphosphate <=> Isopentenyl diphosphate. 1-Hydroxy-2-methyl-2-butenyl 4-diphosphate + 2 Reduced ferredoxin + 2 H+ <=> Isopentenyl diphosphate + 2 Oxidized ferredoxin + H2O (R05884, EC 1.17.7.4). Catalysed by 4-hydroxy-3-methylbut-2-en-1-yl diphosphate reductase: EIA51_02000.
8) Isopentenyl diphosphate <=> Dimethylallyl diphosphate. Reaction R01123. No gene is listed for this step.

[Lysine biosynthesis, DAP aminotransferase pathway, aspartate => lysine (module M00527, partly present)]
1) L-Aspartate <=> 4-Phospho-L-aspartate. Reaction R00480 (lysC, EIA51_04820), as in step 1 of module M00018.
2) 4-Phospho-L-aspartate <=> L-Aspartate 4-semialdehyde. Reaction R02291 (asd), as in step 2 of module M00018.
3) L-Aspartate 4-semialdehyde <=> (2S,4S)-4-Hydroxy-2,3,4,5-tetrahydrodipicolinate. L-Aspartate 4-semialdehyde + Pyruvate <=> (2S,4S)-4-Hydroxy-2,3,4,5-tetrahydrodipicolinate + H2O (R10147, EC 4.3.3.7). Catalysed by 4-hydroxy-tetrahydrodipicolinate synthase: EIA51_08475.
4) (2S,4S)-4-Hydroxy-2,3,4,5-tetrahydrodipicolinate <=> 2,3,4,5-Tetrahydrodipicolinate. 2,3,4,5-Tetrahydrodipicolinate + NAD+ + H2O <=> (2S,4S)-4-Hydroxy-2,3,4,5-tetrahydrodipicolinate + NADH + H+ (R04198, EC 1.17.1.8). Catalysed by 4-hydroxy-tetrahydrodipicolinate reductase: EIA51_05650. Alternatively: 2,3,4,5-Tetrahydrodipicolinate + NADP+ + H2O <=> (2S,4S)-4-Hydroxy-2,3,4,5-tetrahydrodipicolinate + NADPH + H+ (R04199, EC 1.17.1.8). Catalysed by 4-hydroxy-tetrahydrodipicolinate reductase: EIA51_05650.
5) 2,3,4,5-Tetrahydrodipicolinate <=> LL-2,6-Diaminoheptanedioate. Reaction R07613. No gene is listed for this step.
6) LL-2,6-Diaminoheptanedioate <=> meso-2,6-Diaminoheptanedioate (R02735, EC 5.1.1.7). Catalysed by diaminopimelate epimerase: EIA51_11115.
7) meso-2,6-Diaminoheptanedioate <=> L-Lysine. meso-2,6-Diaminoheptanedioate <=> L-Lysine + CO2 (R00451, EC 4.1.1.20). Catalysed by diaminopimelate decarboxylase: lysA (EIA51_00360).

[Shikimate pathway, phosphoenolpyruvate + erythrose-4P => chorismate (module M00022, partly present)]
1) Phosphoenolpyruvate + D-Erythrose 4-phosphate <=> 2-Dehydro-3-deoxy-D-arabino-heptonate 7-phosphate. Phosphoenolpyruvate + D-Erythrose 4-phosphate + H2O <=> 2-Dehydro-3-deoxy-D-arabino-heptonate 7-phosphate + Orthophosphate (R01826, EC 2.5.1.54). Catalysed by 3-deoxy-7-phosphoheptulonate synthase: EIA51_05365, EIA51_05840.
2) 2-Dehydro-3-deoxy-D-arabino-heptonate 7-phosphate <=> 3-Dehydroquinate. 2-Dehydro-3-deoxy-D-arabino-heptonate 7-phosphate <=> 3-Dehydroquinate + Orthophosphate (R03083, EC 4.2.3.4). Catalysed by 3-dehydroquinate synthase: EIA51_02575.
3) 3-Dehydroquinate <=> 3-Dehydroshikimate. 3-Dehydroquinate <=> 3-Dehydroshikimate + H2O (R03084, EC 4.2.1.10). Catalysed by 3-dehydroquinate dehydratase II: aroQ (EIA51_11090).
4) 3-Dehydroshikimate <=> Shikimate. Shikimate + NADP+ <=> 3-Dehydroshikimate + NADPH + H+ (R02413, EC 1.1.1.25). Catalysed by shikimate dehydrogenase: EIA51_00535.
5) Shikimate <=> Shikimate 3-phosphate. ATP + Shikimate <=> ADP + Shikimate 3-phosphate (R02412, EC 2.7.1.71). Catalysed by shikimate kinase: aroK (EIA51_02570).
6) Shikimate 3-phosphate <=> 5-O-(1-Carboxyvinyl)-3-phosphoshikimate. Phosphoenolpyruvate + Shikimate 3-phosphate <=> Orthophosphate + 5-O-(1-Carboxyvinyl)-3-phosphoshikimate (R03460, EC 2.5.1.19). Catalysed by 3-phosphoshikimate 1-carboxyvinyltransferase: aroA (EIA51_03820).
7) 5-O-(1-Carboxyvinyl)-3-phosphoshikimate <=> Chorismate. Reaction R01714. No gene is listed for this step.

[Tryptophan biosynthesis, chorismate => tryptophan (module M00023, partly present)]
1) Chorismate <=> Anthranilate. Chorismate + Ammonia <=> Anthranilate + Pyruvate + H2O (R00985, EC 4.1.3.27). Catalysed by anthranilate synthase component I: trpE (EIA51_07460); anthranilate synthase component II: EIA51_07465. Alternatively: Chorismate + L-Glutamine <=> Anthranilate + Pyruvate + L-Glutamate (R00986, EC 4.1.3.27). Catalysed by anthranilate synthase component I: trpE; anthranilate synthase component II: EIA51_07465.
2) Anthranilate <=> N-(5-Phospho-D-ribosyl)anthranilate. N-(5-Phospho-D-ribosyl)anthranilate + Diphosphate <=> Anthranilate + 5-Phospho-alpha-D-ribose 1-diphosphate (R01073, EC 2.4.2.18). Catalysed by anthranilate phosphoribosyltransferase: trpD (EIA51_07475).
3) N-(5-Phospho-D-ribosyl)anthranilate <=> 1-(2-Carboxyphenylamino)-1-deoxy-D-ribulose 5-phosphate (R03509, EC 5.3.1.24). Catalysed by indole-3-glycerol phosphate synthase / phosphoribosylanthranilate isomerase: trpF (EIA51_07480).
4) 1-(2-Carboxyphenylamino)-1-deoxy-D-ribulose 5-phosphate <=> Indoleglycerol phosphate. 1-(2-Carboxyphenylamino)-1-deoxy-D-ribulose 5-phosphate <=> Indoleglycerol phosphate + CO2 + H2O (R03508, EC 4.1.1.48). Catalysed by indole-3-glycerol phosphate synthase / phosphoribosylanthranilate isomerase: trpF.
5) Indoleglycerol phosphate <=> L-Tryptophan. L-Serine + Indoleglycerol phosphate <=> L-Tryptophan + D-Glyceraldehyde 3-phosphate + H2O (R02722, EC 4.2.1.20). Catalysed by tryptophan synthase alpha chain: EIA51_07490.

[Ornithine-ammonia cycle (module M00978, partly present)]
1) Ammonia <=> L-Glutamine. ATP + L-Glutamate + Ammonia <=> ADP + Orthophosphate + L-Glutamine (R00253, EC 6.3.1.2). Catalysed by glutamine synthetase: EIA51_09905.
2) L-Glutamine <=> Carbamoyl phosphate. 2 ATP + L-Glutamine + HCO3- + H2O <=> 2 ADP + Orthophosphate + L-Glutamate + Carbamoyl phosphate (R00575, EC 6.3.5.5). Catalysed by carbamoyl-phosphate synthase large subunit: EIA51_10610; carbamoyl-phosphate synthase small subunit: EIA51_10600.
3) Carbamoyl phosphate <=> L-Citrulline. Carbamoyl phosphate + L-Ornithine <=> Orthophosphate + L-Citrulline (R01398, EC 2.1.3.3). Catalysed by ornithine carbamoyltransferase: EIA51_06410.
4) L-Citrulline <=> N-(L-Arginino)succinate. ATP + L-Citrulline + L-Aspartate <=> AMP + Diphosphate + N-(L-Arginino)succinate (R01954, EC 6.3.4.5). Catalysed by argininosuccinate synthase: EIA51_08410.
5) N-(L-Arginino)succinate <=> L-Arginine. N-(L-Arginino)succinate <=> Fumarate + L-Arginine (R01086, EC 4.3.2.1). Catalysed by argininosuccinate lyase: EIA51_02025.
6) L-Arginine <=> CO2 + Ammonia. Reaction R13308. No gene is listed for this step.

[Glyoxylate cycle (module M00012, partly present)]
1) Acetyl-CoA + Oxaloacetate <=> Citrate. Citrate + CoA <=> Acetyl-CoA + H2O + Oxaloacetate (R00351, EC 2.3.3.1). Catalysed by citrate synthase: gltA (EIA51_04215).
2) Citrate <=> cis-Aconitate. Citrate <=> cis-Aconitate + H2O (R01325, EC 4.2.1.3). Catalysed by aconitate hydratase 2 / 2-methylisocitrate dehydratase: acnB (EIA51_06775).
3) cis-Aconitate <=> Isocitrate. Isocitrate <=> cis-Aconitate + H2O (R01900, EC 4.2.1.3). Catalysed by aconitate hydratase 2 / 2-methylisocitrate dehydratase: acnB.
4) Isocitrate <=> Glyoxylate. Reaction R00479. No gene is listed for this step.
5) Acetyl-CoA + Glyoxylate => (S)-Malate. Reaction R00472 or R00473 then R10612. No gene is listed for this step.
6) (S)-Malate <=> Oxaloacetate. (S)-Malate + NAD+ <=> Oxaloacetate + NADH + H+ (R00342, EC 1.1.1.37). Catalysed by malate dehydrogenase: EIA51_06460.

[Leucine biosynthesis, 2-oxoisovalerate => 2-oxoisocaproate (module M00432, partly present)]
1) 3-Methyl-2-oxobutanoic acid + Acetyl-CoA <=> alpha-Isopropylmalate. alpha-Isopropylmalate + CoA <=> Acetyl-CoA + 3-Methyl-2-oxobutanoic acid + H2O (R01213, EC 2.3.3.13). Catalysed by 2-isopropylmalate synthase: EIA51_09320.
2) alpha-Isopropylmalate <=> (2R,3S)-3-Isopropylmalate. alpha-Isopropylmalate <=> 2-Isopropylmaleate + H2O (R03968, EC 4.2.1.33). Catalysed by 3-isopropylmalate/(R)-2-methylmalate dehydratase small subunit: leuD (EIA51_09305). Then: (2R,3S)-3-Isopropylmalate <=> 2-Isopropylmaleate + H2O (R04001, EC 4.2.1.33). Catalysed by 3-isopropylmalate/(R)-2-methylmalate dehydratase small subunit: leuD.
3) (2R,3S)-3-Isopropylmalate => 4-Methyl-2-oxopentanoate. (2R,3S)-3-Isopropylmalate + NAD+ <=> (2S)-2-Isopropyl-3-oxosuccinate + NADH + H+ (R04426, EC 1.1.1.85). Catalysed by 3-isopropylmalate dehydrogenase: leuB (EIA51_09315). Then: 4-Methyl-2-oxopentanoate + CO2 <=> (2S)-2-Isopropyl-3-oxosuccinate (R01652). Non-enzymatic.

[Phenylalanine biosynthesis, chorismate => phenylpyruvate => phenylalanine (module M00024, partly present)]
1) Chorismate <=> Prephenate (R01715, EC 5.4.99.5). Catalysed by chorismate mutase / prephenate dehydratase: pheA (EIA51_03515); chorismate mutase / prephenate dehydrogenase: EIA51_05845.
2) Prephenate <=> Phenylpyruvate. Prephenate <=> Phenylpyruvate + H2O + CO2 (R01373, EC 4.2.1.51). Catalysed by chorismate mutase / prephenate dehydratase: pheA.
3) Phenylpyruvate <=> L-Phenylalanine. L-Phenylalanine + 2-Oxoglutarate <=> Phenylpyruvate + L-Glutamate (R00694, EC 2.6.1.1, 2.6.1.9). Catalysed by aspartate aminotransferase: EIA51_06995; histidinol-phosphate aminotransferase: EIA51_03815, EIA51_09240.

[Further reactions]
* trans-Anhydromevalonate 5-phosphate <=> Isopentenyl phosphate. trans-Anhydromevalonate 5-phosphate <=> Isopentenyl phosphate + CO2 (R12895, EC 4.1.1.126). Catalysed by flavin prenyltransferase: EIA51_05775.
* 2-Phosphoglycolate <=> Glycolate. 2-Phosphoglycolate + H2O <=> Glycolate + Orthophosphate (R01334, EC 3.1.3.18). Catalysed by phosphoglycolate phosphatase: EIA51_01925.
* Glycine <=> L-Serine. 5,10-Methylenetetrahydrofolate + Glycine + H2O <=> Tetrahydrofolate + L-Serine (R00945, EC 2.1.2.1). Catalysed by glycine hydroxymethyltransferase: EIA51_08335.
* Hydroxypyruvate <=> D-Glycerate. D-Glycerate + NAD+ <=> Hydroxypyruvate + NADH + H+ (R01388, EC 1.1.1.29). Catalysed by glycerate dehydrogenase: EIA51_05345.
* Glycine <=> Ammonia. Glycine + Tetrahydrofolate + NAD+ <=> 5,10-Methylenetetrahydrofolate + Ammonia + CO2 + NADH + H+ (R01221, EC 1.4.1.27). Catalysed by dihydrolipoyl dehydrogenase: lpdA (EIA51_06050).
* D-Fructose 6-phosphate <=> D-Mannose 6-phosphate. D-Mannose 6-phosphate <=> D-Fructose 6-phosphate (R00772, EC 5.3.1.8). Catalysed by mannose-6-phosphate isomerase: manA (EIA51_08580); mannose-1-phosphate guanylyltransferase / mannose-6-phosphate isomerase: cpsB (EIA51_09955).
* D-Mannose 6-phosphate <=> D-Mannose 1-phosphate (R01818, EC 5.4.2.8). Catalysed by phosphomannomutase: EIA51_00280.
* D-Mannose 1-phosphate <=> GDP-mannose. GTP + D-Mannose 1-phosphate <=> Diphosphate + GDP-mannose (R00885, EC 2.7.7.13). Catalysed by mannose-1-phosphate guanylyltransferase / mannose-6-phosphate isomerase: cpsB.
* Uroporphyrinogen III <=> Precorrin 2. 2 S-Adenosyl-L-methionine + Uroporphyrinogen III <=> 2 S-Adenosyl-L-homocysteine + Precorrin 2 (R03194, EC 2.1.1.107). Catalysed by uroporphyrin-III C-methyltransferase: EIA51_11180.
* Anthraniloyl-CoA <=> 2-Methylquinolin-4-ol. Anthraniloyl-CoA + 2 Malonyl-CoA <=> 2-Methylquinolin-4-ol + 3 CO2 + 3 CoA (R12049, EC 2.3.1.-). Catalysed by acyl carrier protein: EIA51_03090.
* Indoleglycerol phosphate <=> Indole. Indoleglycerol phosphate <=> Indole + D-Glyceraldehyde 3-phosphate (R02340, EC 4.2.1.20). Catalysed by tryptophan synthase alpha chain: EIA51_07490.
* L-Methionine <=> S-Adenosyl-L-methionine. Orthophosphate + Diphosphate + S-Adenosyl-L-methionine <=> ATP + L-Methionine + H2O (R00177, EC 2.5.1.6). Catalysed by S-adenosylmethionine synthetase: metK (EIA51_09895).
* ADP-glucose <=> Amylose. ADP-glucose + Amylose <=> ADP + Amylose (R02421, EC 2.4.1.21). Catalysed by starch synthase: glgA (EIA51_06110).
* Amylose <=> Starch (R02110, EC 2.4.1.18). Catalysed by 1,4-alpha-glucan branching enzyme: glgB (EIA51_06095).
* L-Arogenate <=> L-Phenylalanine. L-Arogenate <=> L-Phenylalanine + H2O + CO2 (R00691, EC 4.2.1.51). Catalysed by chorismate mutase / prephenate dehydratase: pheA.
